# Cardiolipin Biosynthesis CL(15:0/20:0/a-21:0/24:0) (SMP0300196)

Organism: Mus musculus
Category: Metabolite Pathway / Metabolic

## Summary
Cardiolipin (CL) is an important component of the inner mitochondrial membrane where it constitutes about 20% of the total lipid composition. It is essential for the optimal function of numerous enzymes that are involved in mitochondrial energy metabolism (Wikipedia). Cardiolipin biosynthesis occurs mainly in the mitochondria, but there also exists an alternative synthesis route for CDP-diacylglycerol that takes place in the endoplasmic reticulum. This second route may supplement this pathway. All membrane-localized enzymes are coloured dark green in the image. First, dihydroxyacetone phosphate (or glycerone phosphate) from glycolysis is used by the cytosolic enzyme glycerol-3-phosphate dehydrogenase [NAD(+)] to synthesize sn-glycerol 3-phosphate. Second, the mitochondrial outer membrane enzyme glycerol-3-phosphate acyltransferase esterifies an acyl-group to the sn-1 position of sn-glycerol 3-phosphate to form 1-acyl-sn-glycerol 3-phosphate (lysophosphatidic acid or LPA). Third, the enzyme 1-acyl-sn-glycerol-3-phosphate acyltransferase converts LPA into phosphatidic acid (PA or 1,2-diacyl-sn-glycerol 3-phosphate) by esterifying an acyl-group to the sn-2 position of the glycerol backbone. PA is then transferred to the inner mitochondrial membrane to continue cardiolipin synthesis. Fourth, magnesium-dependent phosphatidate cytidylyltransferase catalyzes the conversion of PA into CDP-diacylglycerol. Fifth, CDP-diacylglycerol--glycerol-3-phosphate 3-phosphatidyltransferase synthesizes phosphatidylglycerophosphate (PGP). Sixth, phosphatidylglycerophosphatase and protein-tyrosine phosphatase dephosphorylates PGP to form phosphatidylglycerol (PG). Last, cardiolipin synthase catalyzes the synthesis of cardiolipin by transferring a phosphatidyl group from a second CDP-diacylglycerol to PG. It requires a divalent metal cation cofactor.

## Reactions among these elements
1. Dihydroxyacetone phosphate + NADH => Glycerol 3-phosphate + NAD; enzyme: Glycerol-3-phosphate dehydrogenase [NAD(+)], cytoplasmic (Gpd1)
2. CDP-DG(15:0/15:0) + Glycerol 3-phosphate => PGP(15:0/15:0) + Cytidine monophosphate; enzyme: CDP-diacylglycerol--glycerol-3-phosphate 3-phosphatidyltransferase, mitochondrial

## Proteins
Glycerol-3-phosphate dehydrogenase [NAD(+)], cytoplasmic (Gpd1, P13707); Glycerol-3-phosphate dehydrogenase [NAD(+)], cytoplasmic (Gpd1, Q5DTS5); 1-Acyl-sn-glycerol-3-phosphate acyltransferase epsilon (Agpat5, Q9D1E8); 1-acyl-sn-glycerol-3-phosphate acyltransferase epsilon (Agpat5, Q8CGN6); Phosphatidate cytidylyltransferase 2 (Cds2, Q99L43); Phosphatidate cytidylyltransferase 2 (Cds2, Q6NSU1); CDP-diacylglycerol--glycerol-3-phosphate 3-phosphatidyltransferase, mitochondrial (Pgs1, Q8BHF7); CDP-diacylglycerol--glycerol-3-phosphate 3-phosphatidyltransferase, mitochondrial (Pgs1, Q8R4R7); Phosphatidylglycerophosphatase and protein-tyrosine phosphatase 1 (Ptpmt1, Q66GT5); Phosphatidylglycerophosphatase and protein-tyrosine phosphatase 1 (Ptpmt1, Q9D622); Glycerol-3-phosphate acyltransferase; Cardiolipin synthase

## Genes in the diagram
Gpam, Crls1

## Metabolites
CDP-DG(15:0/15:0); Coenzyme A; Cytidine monophosphate; Cytidine triphosphate; Dihydroxyacetone phosphate; Glycerol 3-phosphate; Hydrogen Ion; LysoPA(15:0/0:0); NAD; NADH; Oleoyl-CoA; PA(15:0/15:0); PG(16:0/16:0); PGP(15:0/15:0); Phosphate; Pyrophosphate; Tetradecanoyl-CoA ; Water

## References
PMID 3027100, PMID 3755721, PMID 3015943, PMID 1721057, PMID 16682971, PMID 16141072